Fatty acid activation in an organism or community that the file does not name
Subsystem of VcorneaeATCC50505 (maureencarey/paradigm), a genome-scale metabolic model of an organism or community that the file does not name. It holds 8 reactions and 1 gene.
The model file names no subsystems; reactions are grouped by the subsystem or pathway that their identifiers have in BiGG, VMH, KEGG or MetaCyc, so a group may be only a fragment of its pathway.

reaction | equation | compartment | EC | gene rule | PMID
FACOAL180: Fatty acid  CoA ligase  octadecanoate | ATP + CoA + Octadecanoate (n-C18:0) -> AMP + Diphosphate + Stearoyl-CoA (n-C18:0CoA) | cytoplasm | 6.2.1.3 | VICG_00055-t26_1-p1 | -
FACOAL1821: Linoleic acid:CoA ligase (AMP-forming) | ATP + CoA + Linoleic acid (all cis C18:2) n-6 -> AMP + Linoleic coenzyme A + Diphosphate | cytoplasm | 6.2.1.3 | VICG_00055-t26_1-p1 | -
FACOAL161: Fatty acid  CoA ligase  hexadecenoate | ATP + CoA + Hexadecenoate (n-C16:1) -> AMP + Hexadecenoyl-CoA (n-C16:1CoA) + Diphosphate | cytoplasm | - | VICG_00055-t26_1-p1 | -
FACOAL1831: Gamma-Linolenic acid:CoA ligase (AMP-forming) | ATP + CoA + Gamma-linolenic acid -> AMP + Gamma-linolenoyl-CoA + Diphosphate | cytoplasm | - | VICG_00055-t26_1-p1 | -
FACOAL160: Fatty acid  CoA ligase  hexadecanoate | ATP + CoA + Hexadecanoate (n-C16:0) -> AMP + Palmitoyl-CoA (n-C16:0CoA) + Diphosphate | cytoplasm | 6.2.1.3 | VICG_00055-t26_1-p1 | -
FACOAL181: Fatty acid  CoA ligase  octadecenoate | ATP + CoA + Octadecenoate (n-C18:1) -> AMP + Octadecenoyl-CoA (n-C18:1CoA) + Diphosphate | cytoplasm | - | VICG_00055-t26_1-p1 | -
FACOAL1832: Alpha-Linolenic acid:CoA ligase (AMP-forming) | ATP + CoA + Alpha-Linolenic acid, C18:3, n-3 -> AMP + Alpha-Linolenoyl-CoA + Diphosphate | cytoplasm | 6.2.1.3 | VICG_00055-t26_1-p1 | -
FACOAL80: Fatty-acid--CoA ligase (octanoate) | ATP + CoA + Octanoate (n-C8:0) -> AMP + Octanoyl-CoA (n-C8:0CoA) + Diphosphate | cytoplasm | 6.2.1.3 | - | -